One subsystem of AGORA2 Salmonella enterica subsp enterica serovar Tennessee str CDC07 0191, a genome-scale metabolic model of Salmonella enterica subsp enterica serovar Tennessee str CDC07 0191, version 2.01: 6 reactions and 15 genes.

reaction | equation | compartment | EC | gene rule | PMID
Oxaloacetate Decarboxylase | H+ + Oxaloacetate -> CO2 + Pyruvate | cytosol | 1.1.1.38, 1.1.1.40, 4.1.1.-, 4.1.1.3 | (Z027_RS0119720 or Z027_RS0116055 or Z027_RS0102990) or (Z027_RS0119725 or Z027_RS0116050 or Z027_RS0102995) or (Z027_RS0103000 or Z027_RS0116045 or Z027_RS0119730) | -
Propanoate:CoA ligase (AMP-forming) irreversible | ATP + H+ + Propionate -> Propinol adenylate + Diphosphate | cytosol | - | Z027_RS0121780 | -
Propinol Adenylate:Coa Ligase (AMP-Forming) Ec:6.2.1.17 Ec:6.2.1.1 | Propinol adenylate + CoA <-> AMP + H+ + Propanoyl-CoA | cytosol | 6.2.1.17 | Z027_RS0121780 | -
ATP:(R)-Glycerate 3-Phosphotransferase Ec:2.7.1.31 | ATP + D-glycerate -> 3-Phospho-D-glycerate + ADP + H+ | cytosol | 2.7.1.31 | Z027_RS0101320 or (Z027_RS0105105 or Z027_RS0106890 or Z027_RS0117250) | -
Isocitrate:NADP+ Oxidoreductase (Decarboxylating) Ec:1.1.1.42 | Isocitrate + NADP+ <-> oxalatosuccinate(3-) + H+ + NADPH | cytosol | 1.1.1.42 | Z027_RS0114120 | -
Oxalosuccinate:NADP+ Oxidoreductase (Decarboxylating) Ec:1.1.1.42 | oxalatosuccinate(3-) + H+ -> 2-Oxoglutarate + CO2 | cytosol | 1.1.1.42 | Z027_RS0114120 | -

Subsystem: Unassigned